De Novo Triacylglycerol Biosynthesis TG(22:1(13Z)/18:2(9Z,12Z)/22:2(13Z,16Z)) (SMP0023614, PW024489)

Organism: Homo sapiens
Category: Metabolic

Reactions
1. NADH + Dihydroxyacetone phosphate + Hydrogen Ion => NAD + Glycerol 3-phosphate; catalyst: Glycerol-3-phosphate dehydrogenase [NAD(+)], cytoplasmic (GPD1)
2. Glycerol 3-phosphate + Erucoyl-CoA => Coenzyme A + LPA(22:1(13Z)/0:0); catalyst: Glycerol-3-phosphate acyltransferase 1, mitochondrial (GPAM)
3. Linoleoyl-CoA + LPA(22:1(13Z)/0:0) => Coenzyme A + PA(22:1(13Z)/18:2(9Z,12Z)); catalyst: 1-acyl-sn-glycerol-3-phosphate acyltransferase alpha (AGPAT1)
4. Water + PA(22:1(13Z)/18:2(9Z,12Z)) => DG(22:1(13Z)/18:2(9Z,12Z)/0:0) + Phosphate; catalyst: Phosphatidate phosphatase LPIN1 (LPIN1)
5. DG(22:1(13Z)/18:2(9Z,12Z)/0:0) + Docosadienoyl-CoA => Coenzyme A + TG(22:1(13Z)/18:2(9Z,12Z)/22:2(13Z,16Z)); catalyst: Diacylglycerol O-acyltransferase 1 (DGAT1)

Linked pathways
Glycolysis via Dihydroxyacetone phosphate

Proteins
Glycerol-3-phosphate acyltransferase 1, mitochondrial (GPAM, Q9HCL2); Glycerol-3-phosphate dehydrogenase [NAD(+)], cytoplasmic (GPD1, P21695); 1-acyl-sn-glycerol-3-phosphate acyltransferase alpha (AGPAT1, Q99943); Diacylglycerol O-acyltransferase 1 (DGAT1, O75907); Phosphatidate phosphatase LPIN1 (LPIN1, Q14693)

Metabolites
Coenzyme A; DG(22:1(13Z)/18:2(9Z,12Z)/0:0); Dihydroxyacetone phosphate; Docosadienoyl-CoA; Erucoyl-CoA; Glycerol 3-phosphate; Hydrogen Ion; LPA(22:1(13Z)/0:0); Linoleoyl-CoA; NAD; NADH; PA(22:1(13Z)/18:2(9Z,12Z)); Phosphate; TG(22:1(13Z)/18:2(9Z,12Z)/22:2(13Z,16Z)); Water

Summary
A triglyceride (TG, triacylglycerol, TAG, or triacylglyceride) is an ester derived from glycerol and three fatty acids. Triglycerides are the main constituents of body fat in humans and other animals, as well as vegetable fat. They are also present in the blood to enable the bidirectional transference of adipose fat and blood glucose from the liver, and are a major component of human skin oils. (Wikipedia) De novo biosynthesis of triglycerides is also known as the phosphatidic acid pathway, and it is mainly associated with the liver and adipose tissue. All membrane-localized enzymes are coloured dark green in the image. First, dihydroxyacetone phosphate (or glycerone phosphate) from glycolysis is used by the cytosolic enzyme glycerol-3-phosphate dehydrogenase [NAD(+)] to synthesize sn-glycerol 3-phosphate. Second, the mitochondrial outer membrane enzyme glycerol-3-phosphate acyltransferase esterifies an acyl-group to the sn-1 position of sn-glycerol 3-phosphate to form 1-acyl-sn-glycerol 3-phosphate (lysophosphatidic acid or LPA). The next three steps are localized to the endoplasmic reticulum membrane. The enzyme 1-acyl-sn-glycerol-3-phosphate acyltransferase converts LPA into phosphatidic acid (1,2-diacyl-sn-glycerol 3-phosphate) by esterifying an acyl-group to the sn-2 position of the glycerol backbone. Next, magnesium-dependent phosphatidate phosphatase catalyzes the conversion of phosphatidic acid into diacylglycerol. Last, the enzyme diacylglycerol O-acyltransferase synthesizes triacylglycerol from diacylglycerol and a fatty acyl-CoA.

References
PMID 18238778, PMID 21873652, PMID 16214399, PMID 8944226, PMID 24549054, PMID 7772607, PMID 14702039, PMID 17974005